Nicotinate and nicotinamide metabolism - Sinorhizobium meliloti RMO17
KEGG pathway smer00760
Organism: Sinorhizobium meliloti RMO17 (Prokaryotes > Bacteria > Alphaproteobacteria > Sinorhizobium)
The steps and any description are KEGG's general ones. This genome's genes are matched to them by orthology.
Class: Metabolism > Metabolism of cofactors and vitamins

[NAD biosynthesis, aspartate => quinolinate => NAD (module M00115, complete in this genome)]
(1) L-Aspartate => Iminoaspartate. L-Aspartate + Oxygen <=> Iminoaspartate + Hydrogen peroxide (R00481, EC 1.4.3.16). Catalysed by L-aspartate oxidase: DU99_05675.
(2) Iminoaspartate => Quinolinate. Quinolinate + 2 H2O + Orthophosphate <=> Iminoaspartate + Glycerone phosphate (R04292, EC 2.5.1.72). Catalysed by quinolinate synthase: DU99_05670.
(3) Quinolinate => Nicotinate D-ribonucleotide. Nicotinate D-ribonucleotide + Diphosphate + CO2 <=> Quinolinate + 5-Phospho-alpha-D-ribose 1-diphosphate (R03348, EC 2.4.2.19). Catalysed by nicotinate-nucleotide pyrophosphorylase (carboxylating): DU99_05680.
(4) Nicotinate D-ribonucleotide <=> Deamino-NAD+. ATP + Nicotinate D-ribonucleotide <=> Diphosphate + Deamino-NAD+ (R03005, EC 2.7.7.18). Catalysed by nicotinate-nucleotide adenylyltransferase: DU99_17080.
(5) Deamino-NAD+ => NAD+. ATP + Deamino-NAD+ + Ammonia <=> AMP + Diphosphate + NAD+ (R00189, EC 6.3.1.5). Catalysed by NAD+ synthase: DU99_10070, nadE (DU99_26770).

[Further reactions]
- Nicotinate => 6-Hydroxynicotinate. Nicotinate + H2O + 2 Ferricytochrome <=> 6-Hydroxynicotinate + 2 Ferrocytochrome + 2 H+ (R09473, EC 1.17.2.1). Catalysed by nicotinate dehydrogenase subunit A: DU99_31285; nicotinate dehydrogenase subunit B: DU99_31280.
- Maleic acid <=> Fumarate (R01087, EC 5.2.1.1). Catalysed by maleate isomerase: DU99_20155, DU99_31155.
- Succinate semialdehyde => Succinate. Succinate semialdehyde + NAD+ + H2O <=> Succinate + NADH + H+ (R00713, EC 1.2.1.16). Catalysed by succinate-semialdehyde dehydrogenase / glutarate-semialdehyde dehydrogenase: gabD (DU99_00070), gabD (DU99_20910), gabD (DU99_23525), DU99_24715, gabD (DU99_29145), DU99_31410.
- Succinate semialdehyde => Succinate. Succinate semialdehyde + NADP+ + H2O <=> Succinate + NADPH + H+ (R00714, EC 1.2.1.16, 1.2.1.79). Catalysed by succinate-semialdehyde dehydrogenase / glutarate-semialdehyde dehydrogenase: gabD, DU99_24715, DU99_31410.
- Nicotinate D-ribonucleotide <=> Nicotinate. Nicotinate D-ribonucleotide + Diphosphate + ADP + Orthophosphate <=> Nicotinate + 5-Phospho-alpha-D-ribose 1-diphosphate + ATP + H2O + H+ (R01724, EC 6.3.4.21). Catalysed by nicotinate phosphoribosyltransferase: DU99_03050.
- Nicotinate D-ribonucleotide => Nicotinate D-ribonucleoside. Nicotinate D-ribonucleotide + H2O <=> Nicotinate D-ribonucleoside + Orthophosphate (R03346, EC 3.1.3.5). Catalysed by 5'/3'-nucleotidase: DU99_08030; 5'-nucleotidase / UDP-sugar diphosphatase: DU99_15490.
- Nicotinate D-ribonucleoside <=> Nicotinate. Nicotinate D-ribonucleoside + Orthophosphate <=> Nicotinate + alpha-D-Ribose 1-phosphate + H+ (R02295, EC 2.4.2.1). Catalysed by purine-nucleoside phosphorylase: DU99_00685.
- Deamino-NAD+ => Nicotinate D-ribonucleotide. Deamino-NAD+ + H2O <=> AMP + Nicotinate D-ribonucleotide (R03004, EC 3.6.1.22, 3.6.1.9). Catalysed by NAD+ diphosphatase: DU99_01175; nucleoside triphosphate diphosphatase: DU99_07695.
- Nicotinamide => Nicotinate. Nicotinamide + H2O <=> Nicotinate + Ammonia (R01268, EC 3.5.1.19). Catalysed by nicotinamidase/pyrazinamidase: DU99_03045.
- NAD+ => Nicotinamide D-ribonucleotide. NAD+ + H2O <=> AMP + Nicotinamide D-ribonucleotide (R00103, EC 3.6.1.22, 3.6.1.9). Catalysed by NAD+ diphosphatase: DU99_01175; nucleoside triphosphate diphosphatase: DU99_07695.
- Nicotinamide D-ribonucleotide <=> NAD+. ATP + Nicotinamide D-ribonucleotide <=> Diphosphate + NAD+ (R00137, EC 2.7.7.18). Catalysed by nicotinate-nucleotide adenylyltransferase: DU99_17080.
- NAD+ => NADP+. ATP + NAD+ <=> ADP + NADP+ (R00104, EC 2.7.1.23). Catalysed by NAD+ kinase: DU99_06955.
- NAD+ <=> NADP+. NADPH + NAD+ <=> NADP+ + NADH (R00112, EC 1.6.1.1). Catalysed by NAD(P) transhydrogenase: DU99_09475.
- NAD+ <=> NADP+. NADPH + NAD+ + H+ <=> NADP+ + NADH + H+ (R13176, EC 7.1.1.1). Catalysed by proton-translocating NAD(P)+ transhydrogenase subunit alpha: DU99_15790, DU99_15795, DU99_18265, DU99_18270; proton-translocating NAD(P)+ transhydrogenase subunit beta: DU99_15785, DU99_18275.
- Nicotinamide D-ribonucleotide => Nicotinate D-ribonucleotide. Nicotinamide D-ribonucleotide + H2O <=> Nicotinate D-ribonucleotide + Ammonia (R02322, EC 3.5.1.42). Catalysed by nicotinamide-nucleotide amidase: DU99_07625.
- Nicotinamide D-ribonucleotide => Nicotinamide-beta-riboside. Nicotinamide D-ribonucleotide + H2O <=> Nicotinamide-beta-riboside + Orthophosphate (R02323, EC 3.1.3.5). Catalysed by 5'/3'-nucleotidase: DU99_08030; 5'-nucleotidase / UDP-sugar diphosphatase: DU99_15490.
- Nicotinamide-beta-riboside <=> Nicotinamide. Nicotinamide-beta-riboside + Orthophosphate <=> Nicotinamide + alpha-D-Ribose 1-phosphate (R02294, EC 2.4.2.1). Catalysed by purine-nucleoside phosphorylase: DU99_00685.

[Modules complete in this genome]
- NAD biosynthesis, aspartate => quinolinate => NAD (M00115)
